Cardiolipin Biosynthesis CL(18:1(11Z)/22:5(7Z,10Z,13Z,16Z,19Z)/22:5(4Z,7Z,10Z,13Z,16Z)/20:4(5Z,8Z,11Z,14Z)) (SMP0079031, PW080047)

Organism: Bos taurus
Category: Metabolic

Summary:
Cardiolipin (CL) is an important component of the inner mitochondrial membrane where it constitutes about 20% of the total lipid composition. It is essential for the optimal function of numerous enzymes that are involved in mitochondrial energy metabolism. (Wikipedia) Cardiolipin biosynthesis occurs mainly in the mitochondria, but there also exists an alternative synthesis route for CDP-diacylglycerol that takes place in the endoplasmic reticulum. This second route may supplement this pathway. All membrane-localized enzymes are coloured dark green in the image. First, dihydroxyacetone phosphate (or glycerone phosphate) from glycolysis is used by the cytosolic enzyme glycerol-3-phosphate dehydrogenase [NAD(+)] to synthesize sn-glycerol 3-phosphate. Second, the mitochondrial outer membrane enzyme glycerol-3-phosphate acyltransferase esterifies an acyl-group to the sn-1 position of sn-glycerol 3-phosphate to form 1-acyl-sn-glycerol 3-phosphate (lysophosphatidic acid or LPA). Third, the enzyme 1-acyl-sn-glycerol-3-phosphate acyltransferase converts LPA into phosphatidic acid (PA or 1,2-diacyl-sn-glycerol 3-phosphate) by esterifying an acyl-group to the sn-2 position of the glycerol backbone. PA is then transferred to the inner mitochondrial membrane to continue cardiolipin synthesis. Fourth, magnesium-dependent phosphatidate cytidylyltransferase catalyzes the conversion of PA into CDP-diacylglycerol. Fifth, CDP-diacylglycerol--glycerol-3-phosphate 3-phosphatidyltransferase synthesizes phosphatidylglycerophosphate (PGP). Sixth, phosphatidylglycerophosphatase and protein-tyrosine phosphatase dephosphorylates PGP to form phosphatidylglycerol (PG). Last, cardiolipin synthase catalyzes the synthesis of cardiolipin by transferring a phosphatidyl group from a second CDP-diacylglycerol to PG. It requires a divalent metal cation cofactor.

Reactions:
1. NADH + Dihydroxyacetone phosphate + Hydrogen Ion => NAD + Glycerol 3-phosphate; enzyme: Glycerol-3-phosphate dehydrogenase [NAD(+)], cytoplasmic (GPD1)
2. Glycerol 3-phosphate + cis-Vaccenoyl-CoA => Coenzyme A + LPA(18:1(11Z)/0:0); enzyme: Dihydroxyacetone phosphate acyltransferase (GNPAT)
3. Clupanodonoyl-CoA + LPA(18:1(11Z)/0:0) => Coenzyme A + PA(18:1(11Z)/22:5(7Z,10Z,13Z,16Z,19Z)); enzyme: 1-acyl-sn-glycerol-3-phosphate acyltransferase delta (AGPAT4)
4. Transport: PA(18:1(11Z)/22:5(7Z,10Z,13Z,16Z,19Z)) [Mitochondrial Outer Membrane] => PA(18:1(11Z)/22:5(7Z,10Z,13Z,16Z,19Z)) [Mitochondrial Inner Membrane]
5. Cytidine triphosphate + PA(18:1(11Z)/22:5(7Z,10Z,13Z,16Z,19Z)) => CDP-DG(18:1(11Z)/22:5(7Z,10Z,13Z,16Z,19Z)) + Pyrophosphate; enzyme: Phosphatidate cytidylyltransferase 2 (CDS2); EC 2.7.7.41
6. CDP-DG(18:1(11Z)/22:5(7Z,10Z,13Z,16Z,19Z)) + Glycerol 3-phosphate => Cytidine monophosphate + PGP(18:1(11Z)/22:5(7Z,10Z,13Z,16Z,19Z)); enzyme: CDP-diacylglycerol--glycerol-3-phosphate 3-phosphatidyltransferase, mitochondrial (PGS1); EC 2.7.8.5
7. Water + PGP(18:1(11Z)/22:5(7Z,10Z,13Z,16Z,19Z)) => Phosphate + PG(18:1(11Z)/22:5(7Z,10Z,13Z,16Z,19Z)); enzyme: Protein tyrosine phosphatase, mitochondrial 1 (PTPMT1)
8. CDP-DG(22:5(4Z,7Z,10Z,13Z,16Z)/20:4(5Z,8Z,11Z,14Z)) + PG(18:1(11Z)/22:5(7Z,10Z,13Z,16Z,19Z)) => Cytidine monophosphate + CL(18:1(11Z)/22:5(7Z,10Z,13Z,16Z,19Z)/22:5(4Z,7Z,10Z,13Z,16Z)/20:4(5Z,8Z,11Z,14Z)); enzyme: CRLS1 protein (CRLS1)

Linked pathways:
Glycolysis via Dihydroxyacetone phosphate

Proteins:
Glycerol-3-phosphate dehydrogenase [NAD(+)], cytoplasmic (GPD1, Q5EA88); Phosphatidate cytidylyltransferase 2 (CDS2, A0JNC1); Dihydroxyacetone phosphate acyltransferase (GNPAT, A4IF87); CDP-diacylglycerol--glycerol-3-phosphate 3-phosphatidyltransferase, mitochondrial (PGS1, Q2KJ28); CRLS1 protein (CRLS1, A5PJS7); Protein tyrosine phosphatase, mitochondrial 1 (PTPMT1, Q2NKZ7); 1-acyl-sn-glycerol-3-phosphate acyltransferase delta (AGPAT4, Q5E9R2)

Metabolites:
CDP-DG(18:1(11Z)/22:5(7Z,10Z,13Z,16Z,19Z)); CDP-DG(22:5(4Z,7Z,10Z,13Z,16Z)/20:4(5Z,8Z,11Z,14Z)); CL(18:1(11Z)/22:5(7Z,10Z,13Z,16Z,19Z)/22:5(4Z,7Z,10Z,13Z,16Z)/20:4(5Z,8Z,11Z,14Z)); Clupanodonoyl-CoA; Coenzyme A; Cytidine monophosphate; Cytidine triphosphate; Dihydroxyacetone phosphate; Glycerol 3-phosphate; Hydrogen Ion; LPA(18:1(11Z)/0:0); NAD; NADH; PA(18:1(11Z)/22:5(7Z,10Z,13Z,16Z,19Z)); PG(18:1(11Z)/22:5(7Z,10Z,13Z,16Z,19Z)); PGP(18:1(11Z)/22:5(7Z,10Z,13Z,16Z,19Z)); Phosphate; Pyrophosphate; Water; cis-Vaccenoyl-CoA